tarmodelcandida_based on seq (hongzhonglu/AlphaGEM): Transport [erm, vm]
Organism: an organism or community that the file does not name
40 reactions.

1. phosphatidate (1-16:0, 2-16:1) transport, ER membrane-vacuolar membrane
   phosphatidate (1-16:0, 2-16:1) [erm] <=> phosphatidate (1-16:0, 2-16:1) [vm]

2. phosphatidate (1-16:1, 2-16:1) transport, ER membrane-vacuolar membrane
   phosphatidate (1-16:1, 2-16:1) [erm] <=> phosphatidate (1-16:1, 2-16:1) [vm]

3. phosphatidate (1-18:0, 2-16:1) transport, ER membrane-vacuolar membrane
   phosphatidate (1-18:0, 2-16:1) [erm] <=> phosphatidate (1-18:0, 2-16:1) [vm]

4. phosphatidate (1-18:1, 2-16:1) transport, ER membrane-vacuolar membrane
   phosphatidate (1-18:1, 2-16:1) [erm] <=> phosphatidate (1-18:1, 2-16:1) [vm]

5. phosphatidate (1-16:0, 2-18:1) transport, ER membrane-vacuolar membrane
   phosphatidate (1-16:0, 2-18:1) [erm] <=> phosphatidate (1-16:0, 2-18:1) [vm]

6. phosphatidate (1-16:1, 2-18:1) transport, ER membrane-vacuolar membrane
   phosphatidate (1-16:1, 2-18:1) [erm] <=> phosphatidate (1-16:1, 2-18:1) [vm]

7. phosphatidate (1-18:0, 2-18:1) transport, ER membrane-vacuolar membrane
   phosphatidate (1-18:0, 2-18:1) [erm] <=> phosphatidate (1-18:0, 2-18:1) [vm]

8. phosphatidate (1-18:1, 2-18:1) transport, ER membrane-vacuolar membrane
   phosphatidate (1-18:1, 2-18:1) [erm] <=> phosphatidate (1-18:1, 2-18:1) [vm]

9. 1-phosphatidyl-1D-myo-inositol (1-16:0, 2-16:1) transport, ER membrane-vacuolar membrane
   1-phosphatidyl-1D-myo-inositol (1-16:0, 2-16:1) [erm] <=> 1-phosphatidyl-1D-myo-inositol (1-16:0, 2-16:1) [vm]

10. 1-phosphatidyl-1D-myo-inositol (1-16:1, 2-16:1) transport, ER membrane-vacuolar membrane
   1-phosphatidyl-1D-myo-inositol (1-16:1, 2-16:1) [erm] <=> 1-phosphatidyl-1D-myo-inositol (1-16:1, 2-16:1) [vm]

11. 1-phosphatidyl-1D-myo-inositol (1-18:0, 2-16:1) transport, ER membrane-vacuolar membrane
   1-phosphatidyl-1D-myo-inositol (1-18:0, 2-16:1) [erm] <=> 1-phosphatidyl-1D-myo-inositol (1-18:0, 2-16:1) [vm]

12. 1-phosphatidyl-1D-myo-inositol (1-18:1, 2-16:1) transport, ER membrane-vacuolar membrane
   1-phosphatidyl-1D-myo-inositol (1-18:1, 2-16:1) [erm] <=> 1-phosphatidyl-1D-myo-inositol (1-18:1, 2-16:1) [vm]

13. 1-phosphatidyl-1D-myo-inositol (1-16:0, 2-18:1) transport, ER membrane-vacuolar membrane
   1-phosphatidyl-1D-myo-inositol (1-16:0, 2-18:1) [erm] <=> 1-phosphatidyl-1D-myo-inositol (1-16:0, 2-18:1) [vm]

14. 1-phosphatidyl-1D-myo-inositol (1-16:1, 2-18:1) transport, ER membrane-vacuolar membrane
   1-phosphatidyl-1D-myo-inositol (1-16:1, 2-18:1) [erm] <=> 1-phosphatidyl-1D-myo-inositol (1-16:1, 2-18:1) [vm]

15. 1-phosphatidyl-1D-myo-inositol (1-18:0, 2-18:1) transport, ER membrane-vacuolar membrane
   1-phosphatidyl-1D-myo-inositol (1-18:0, 2-18:1) [erm] <=> 1-phosphatidyl-1D-myo-inositol (1-18:0, 2-18:1) [vm]

16. 1-phosphatidyl-1D-myo-inositol (1-18:1, 2-18:1) transport, ER membrane-vacuolar membrane
   1-phosphatidyl-1D-myo-inositol (1-18:1, 2-18:1) [erm] <=> 1-phosphatidyl-1D-myo-inositol (1-18:1, 2-18:1) [vm]

17. phosphatidyl-L-serine (1-16:0, 2-16:1) transport, ER membrane-vacuolar membrane
   phosphatidyl-L-serine (1-16:0, 2-16:1) [erm] <=> phosphatidyl-L-serine (1-16:0, 2-16:1) [vm]

18. phosphatidyl-L-serine (1-16:1, 2-16:1) transport, ER membrane-vacuolar membrane
   phosphatidyl-L-serine (1-16:1, 2-16:1) [erm] <=> phosphatidyl-L-serine (1-16:1, 2-16:1) [vm]

19. phosphatidyl-L-serine (1-18:0, 2-16:1) transport, ER membrane-vacuolar membrane
   phosphatidyl-L-serine (1-18:0, 2-16:1) [erm] <=> phosphatidyl-L-serine (1-18:0, 2-16:1) [vm]

20. phosphatidyl-L-serine (1-18:1, 2-16:1) transport, ER membrane-vacuolar membrane
   phosphatidyl-L-serine (1-18:1, 2-16:1) [erm] <=> phosphatidyl-L-serine (1-18:1, 2-16:1) [vm]

21. phosphatidyl-L-serine (1-16:0, 2-18:1) transport, ER membrane-vacuolar membrane
   phosphatidyl-L-serine (1-16:0, 2-18:1) [erm] <=> phosphatidyl-L-serine (1-16:0, 2-18:1) [vm]

22. phosphatidyl-L-serine (1-16:1, 2-18:1) transport, ER membrane-vacuolar membrane
   phosphatidyl-L-serine (1-16:1, 2-18:1) [erm] <=> phosphatidyl-L-serine (1-16:1, 2-18:1) [vm]

23. phosphatidyl-L-serine (1-18:0, 2-18:1) transport, ER membrane-vacuolar membrane
   phosphatidyl-L-serine (1-18:0, 2-18:1) [erm] <=> phosphatidyl-L-serine (1-18:0, 2-18:1) [vm]

24. phosphatidyl-L-serine (1-18:1, 2-18:1) transport, ER membrane-vacuolar membrane
   phosphatidyl-L-serine (1-18:1, 2-18:1) [erm] <=> phosphatidyl-L-serine (1-18:1, 2-18:1) [vm]

25. phosphatidylethanolamine (1-16:0, 2-16:1) transport, vacuolar membrane-ER membrane
   phosphatidylethanolamine (1-16:0, 2-16:1) [vm] <=> phosphatidylethanolamine (1-16:0, 2-16:1) [erm]

26. phosphatidylethanolamine (1-16:1, 2-16:1) transport, vacuolar membrane-ER membrane
   phosphatidylethanolamine (1-16:1, 2-16:1) [vm] <=> phosphatidylethanolamine (1-16:1, 2-16:1) [erm]

27. phosphatidylethanolamine (1-18:0, 2-16:1) transport, vacuolar membrane-ER membrane
   phosphatidylethanolamine (1-18:0, 2-16:1) [vm] <=> phosphatidylethanolamine (1-18:0, 2-16:1) [erm]

28. phosphatidylethanolamine (1-18:1, 2-16:1) transport, vacuolar membrane-ER membrane
   phosphatidylethanolamine (1-18:1, 2-16:1) [vm] <=> phosphatidylethanolamine (1-18:1, 2-16:1) [erm]

29. phosphatidylethanolamine (1-16:0, 2-18:1) transport, vacuolar membrane-ER membrane
   phosphatidylethanolamine (1-16:0, 2-18:1) [vm] <=> phosphatidylethanolamine (1-16:0, 2-18:1) [erm]

30. phosphatidylethanolamine (1-16:1, 2-18:1) transport, vacuolar membrane-ER membrane
   phosphatidylethanolamine (1-16:1, 2-18:1) [vm] <=> phosphatidylethanolamine (1-16:1, 2-18:1) [erm]

31. phosphatidylethanolamine (1-18:0, 2-18:1) transport, vacuolar membrane-ER membrane
   phosphatidylethanolamine (1-18:0, 2-18:1) [vm] <=> phosphatidylethanolamine (1-18:0, 2-18:1) [erm]

32. phosphatidylethanolamine (1-18:1, 2-18:1) transport, vacuolar membrane-ER membrane
   phosphatidylethanolamine (1-18:1, 2-18:1) [vm] <=> phosphatidylethanolamine (1-18:1, 2-18:1) [erm]

33. 1-phosphatidyl-1D-myo-inositol 3-phosphate (1-16:0, 2-16:1) transport, vacuolar membrane-ER membrane
   1-phosphatidyl-1D-myo-inositol 3-phosphate (1-16:0, 2-16:1) [vm] <=> 1-phosphatidyl-1D-myo-inositol 3-phosphate (1-16:0, 2-16:1) [erm]

34. 1-phosphatidyl-1D-myo-inositol 3-phosphate (1-16:1, 2-16:1) transport, vacuolar membrane-ER membrane
   1-phosphatidyl-1D-myo-inositol 3-phosphate (1-16:1, 2-16:1) [vm] <=> 1-phosphatidyl-1D-myo-inositol 3-phosphate (1-16:1, 2-16:1) [erm]

35. 1-phosphatidyl-1D-myo-inositol 3-phosphate (1-18:0, 2-16:1) transport, vacuolar membrane-ER membrane
   1-phosphatidyl-1D-myo-inositol 3-phosphate (1-18:0, 2-16:1) [vm] <=> 1-phosphatidyl-1D-myo-inositol 3-phosphate (1-18:0, 2-16:1) [erm]

36. 1-phosphatidyl-1D-myo-inositol 3-phosphate (1-18:1, 2-16:1) transport, vacuolar membrane-ER membrane
   1-phosphatidyl-1D-myo-inositol 3-phosphate (1-18:1, 2-16:1) [vm] <=> 1-phosphatidyl-1D-myo-inositol 3-phosphate (1-18:1, 2-16:1) [erm]

37. 1-phosphatidyl-1D-myo-inositol 3-phosphate (1-16:0, 2-18:1) transport, vacuolar membrane-ER membrane
   1-phosphatidyl-1D-myo-inositol 3-phosphate (1-16:0, 2-18:1) [vm] <=> 1-phosphatidyl-1D-myo-inositol 3-phosphate (1-16:0, 2-18:1) [erm]

38. 1-phosphatidyl-1D-myo-inositol 3-phosphate (1-16:1, 2-18:1) transport, vacuolar membrane-ER membrane
   1-phosphatidyl-1D-myo-inositol 3-phosphate (1-16:1, 2-18:1) [vm] <=> 1-phosphatidyl-1D-myo-inositol 3-phosphate (1-16:1, 2-18:1) [erm]

39. 1-phosphatidyl-1D-myo-inositol 3-phosphate (1-18:0, 2-18:1) transport, vacuolar membrane-ER membrane
   1-phosphatidyl-1D-myo-inositol 3-phosphate (1-18:0, 2-18:1) [vm] <=> 1-phosphatidyl-1D-myo-inositol 3-phosphate (1-18:0, 2-18:1) [erm]

40. 1-phosphatidyl-1D-myo-inositol 3-phosphate (1-18:1, 2-18:1) transport, vacuolar membrane-ER membrane
   1-phosphatidyl-1D-myo-inositol 3-phosphate (1-18:1, 2-18:1) [vm] <=> 1-phosphatidyl-1D-myo-inositol 3-phosphate (1-18:1, 2-18:1) [erm]